De Novo Triacylglycerol Biosynthesis TG(22:2(13Z,16Z)/22:5(4Z,7Z,10Z,13Z,16Z)/22:6(4Z,7Z,10Z,13Z,16Z,19Z)) (SMP0025164, PW026039)

Organism: Homo sapiens
Category: Metabolic

Description:
A triglyceride (TG, triacylglycerol, TAG, or triacylglyceride) is an ester derived from glycerol and three fatty acids. Triglycerides are the main constituents of body fat in humans and other animals, as well as vegetable fat. They are also present in the blood to enable the bidirectional transference of adipose fat and blood glucose from the liver, and are a major component of human skin oils. (Wikipedia) De novo biosynthesis of triglycerides is also known as the phosphatidic acid pathway, and it is mainly associated with the liver and adipose tissue. All membrane-localized enzymes are coloured dark green in the image. First, dihydroxyacetone phosphate (or glycerone phosphate) from glycolysis is used by the cytosolic enzyme glycerol-3-phosphate dehydrogenase [NAD(+)] to synthesize sn-glycerol 3-phosphate. Second, the mitochondrial outer membrane enzyme glycerol-3-phosphate acyltransferase esterifies an acyl-group to the sn-1 position of sn-glycerol 3-phosphate to form 1-acyl-sn-glycerol 3-phosphate (lysophosphatidic acid or LPA). The next three steps are localized to the endoplasmic reticulum membrane. The enzyme 1-acyl-sn-glycerol-3-phosphate acyltransferase converts LPA into phosphatidic acid (1,2-diacyl-sn-glycerol 3-phosphate) by esterifying an acyl-group to the sn-2 position of the glycerol backbone. Next, magnesium-dependent phosphatidate phosphatase catalyzes the conversion of phosphatidic acid into diacylglycerol. Last, the enzyme diacylglycerol O-acyltransferase synthesizes triacylglycerol from diacylglycerol and a fatty acyl-CoA.

Proteins:
Glycerol-3-phosphate acyltransferase 1, mitochondrial (GPAM, Q9HCL2); Glycerol-3-phosphate dehydrogenase [NAD(+)], cytoplasmic (GPD1, P21695); 1-acyl-sn-glycerol-3-phosphate acyltransferase alpha (AGPAT1, Q99943); Diacylglycerol O-acyltransferase 1 (DGAT1, O75907); Phosphatidate phosphatase LPIN1 (LPIN1, Q14693)

Metabolites:
Coenzyme A; DG(22:2(13Z,16Z)/22:5(4Z,7Z,10Z,13Z,16Z)/0:0); Dihydroxyacetone phosphate; Docosadienoyl-CoA; Docosahexaenoyl-CoA; Glycerol 3-phosphate; Hydrogen Ion; LPA(22:2(13Z,16Z)/0:0); NAD; NADH; Osbondoyl-CoA; PA(22:2(13Z,16Z)/22:5(4Z,7Z,10Z,13Z,16Z)); Phosphate; TG(22:2(13Z,16Z)/22:5(4Z,7Z,10Z,13Z,16Z)/22:6(4Z,7Z,10Z,13Z,16Z,19Z)); Water

Reactions:
1. NADH + Dihydroxyacetone phosphate + Hydrogen Ion => NAD + Glycerol 3-phosphate; enzyme: Glycerol-3-phosphate dehydrogenase [NAD(+)], cytoplasmic (GPD1)
2. Docosadienoyl-CoA + Glycerol 3-phosphate => Coenzyme A + LPA(22:2(13Z,16Z)/0:0); enzyme: Glycerol-3-phosphate acyltransferase 1, mitochondrial (GPAM)
3. Osbondoyl-CoA + LPA(22:2(13Z,16Z)/0:0) => Coenzyme A + PA(22:2(13Z,16Z)/22:5(4Z,7Z,10Z,13Z,16Z)); enzyme: 1-acyl-sn-glycerol-3-phosphate acyltransferase alpha (AGPAT1)
4. Water + PA(22:2(13Z,16Z)/22:5(4Z,7Z,10Z,13Z,16Z)) => DG(22:2(13Z,16Z)/22:5(4Z,7Z,10Z,13Z,16Z)/0:0) + Phosphate; enzyme: Phosphatidate phosphatase LPIN1 (LPIN1)
5. Docosahexaenoyl-CoA + DG(22:2(13Z,16Z)/22:5(4Z,7Z,10Z,13Z,16Z)/0:0) => Coenzyme A + TG(22:2(13Z,16Z)/22:5(4Z,7Z,10Z,13Z,16Z)/22:6(4Z,7Z,10Z,13Z,16Z,19Z)); enzyme: Diacylglycerol O-acyltransferase 1 (DGAT1)

Linked pathways:
Glycolysis via Dihydroxyacetone phosphate

References:
PMID 18238778, PMID 21873652, PMID 16214399, PMID 8944226, PMID 24549054, PMID 7772607, PMID 14702039, PMID 17974005